Pantothenate and CoA biosynthesis - Wolbachia endosymbiont of Drosophila santomea
KEGG pathway wer00770
Organism: Wolbachia endosymbiont of Drosophila santomea (Prokaryotes > Bacteria > Alphaproteobacteria > Wolbachia)
Genes are placed on KEGG's reference pathway by orthology. The organism may not use every step.
Only part of this genome's gene assignments is listed here.
Class: Metabolism > Metabolism of cofactors and vitamins

[Reactions]
- Pantetheine 4'-phosphate <=> Dephospho-CoA. ATP + Pantetheine 4'-phosphate <=> Diphosphate + Dephospho-CoA (R03035, EC 2.7.7.3). Catalysed by pantetheine-phosphate adenylyltransferase: coaD (wSan_10810).
- Dephospho-CoA => CoA. ATP + Dephospho-CoA <=> ADP + CoA (R00130, EC 2.7.1.24). Catalysed by dephospho-CoA kinase: coaE (wSan_01570).
- CoA + Apo-[acyl-carrier protein] => Acyl-carrier protein + Adenosine 3',5'-bisphosphate. CoA + Apo-[acyl-carrier protein] <=> Adenosine 3',5'-bisphosphate + Acyl-carrier protein (R01625, EC 2.7.8.7). Catalysed by holo-[acyl-carrier protein] synthase: acpS (wSan_05450).
